Nucleotide sugar metabolism in Streptococcus agalactiae GB00264
Subsystem of AGORA2 Streptococcus agalactiae GB00264, a genome-scale metabolic model of Streptococcus agalactiae GB00264, version 2.01. It holds 4 reactions and 9 genes.

1. CDP-3,6-dideoxy-D-glucose 2-epimerase
   CDP-3,6-dideoxy-D-glucose ⇌ CDP-3,6-dideoxy-D-mannose  (cytosol)
   Genes: SAG0322_RS116855 or WP_000717643.1

2. Glucose-1-Phosphate Thymidylyltransferase, EC 2.7.7.24
   dTTP + D-Glucose 1-phosphate + H+ → dTDP-glucose(2-) + Diphosphate  (cytosol)
   Genes: WP_000676114.1 or SAG0322_RS0110705

3. DTDPglucose 4, 6-Dehydratase, EC 4.2.1.46
   dTDP-glucose(2-) → dTDP-4-dehydro-6-deoxy-alpha-D-glucose(2-) + H2O  (cytosol)
   Genes: WP_000134282.1 or SAG0322_RS112350 or SAG0322_RS117050

4. ATP:D-ribose-5-phosphate 1-phosphotransferase
   ATP + alpha-D-Ribose 5-phosphate ⇌ ADP + H+ + D-Ribose 1,5-bisphosphate  (cytosol)
   Genes: SAG0322_RS116435 or QOR44_RS05390